Listeria_monocytogenes_FSL_J1-194_SEED_model (yw595/SEED): Macromolecule biosynthesis (part 58 of 76)
Organism: Listeria monocytogenes
3 reactions and 139 genes.

reaction | equation | compartment | EC | gene rule | PMID
(continued) peg.3267 and peg.3545 and peg.1783 and peg.2928 and peg.2903 and peg.1202 and peg.2899 and peg.1900 and peg.1466) or (peg.3422 and peg.2910 and peg.2909 and peg.2925 and peg.2915 and peg.3530 and peg.2913 and peg.2924 and peg.2923 and peg.2825 and peg.1918 and peg.1494 and peg.2384 and peg.1032 and peg.1468 and peg.2952 and peg.1636 and peg.1629 and peg.2919 and peg.1375 and peg.2901 and peg.1031 and peg.1551 and peg.1749 and peg.3412 and peg.2907 and peg.1829 and peg.1440 and peg.3194 and peg.2922 and peg.2889 and peg.3544 and peg.1821 and peg.1780 and peg.3063 and peg.2902 and peg.2926 and peg.1174 and peg.1362 and peg.3259 and peg.3261 and peg.3543 and peg.2843 and peg.1779 and peg.2918 and peg.2917 and peg.2075 and peg.2953 and peg.3360 and peg.2921 and peg.2890 and peg.1795 and peg.2911 and peg.2916 and peg.1748 and peg.2908 and peg.1420 and peg.1441 and peg.1482 and peg.1750 and peg.1194 and peg.2920 and peg.2927 and peg.1387 and peg.1361 and peg.1549 and peg.3267 and peg.3545 and peg.1783 and peg.2928 and peg.2903 and peg.1202 and peg.2899 and peg.1900 and peg.1466) or (peg.3422 and peg.2910 and peg.2909 and peg.2925 and peg.2915 and peg.3530 and peg.2912 and peg.2924 and peg.2923 and peg.2825 and peg.1918 and peg.1493 and peg.2385 and peg.1032 and peg.1468 and peg.2952 and peg.1635 and peg.1630 and peg.2919 and peg.1375 and peg.2901 and peg.1031 and peg.1551 and peg.1749 and peg.3412 and peg.2907 and peg.1829 and peg.1440 and peg.3194 and peg.2922 and peg.2889 and peg.3544 and peg.1821 and peg.1780 and peg.3063 and peg.2902 and peg.2926 and peg.1174 and peg.1362 and peg.3259 and peg.3261 and peg.3543 and peg.2843 and peg.1779 and peg.2918 and peg.2917 and peg.2075 and peg.2953 and peg.3360 and peg.2921 and peg.2890 and peg.1795 and peg.2911 and peg.2916 and peg.1748 and peg.2908 and peg.1420 and peg.1441 and peg.1482 and peg.1750 and peg.1194 and peg.2920 and peg.2927 and peg.1387 and peg.1361 and peg.1549 and peg.3267 and peg.3545 and peg.1783 and peg.2928 and peg.2903 and peg.1202 and peg.2899 and peg.1900 and peg.1466) or (peg.3422 and peg.2910 and peg.2909 and peg.2925 and peg.2915 and peg.3530 and peg.2913 and peg.2924 and peg.2923 and peg.2825 and peg.1918 and peg.1493 and peg.2385 and peg.1032 and peg.1468 and peg.2952 and peg.1635 and peg.1630 and peg.2919 and peg.1375 and peg.2901 and peg.1031 and peg.1551 and peg.1749 and peg.3412 and peg.2907 and peg.1829 and peg.1440 and peg.3194 and peg.2922 and peg.2889 and peg.3544 and peg.1821 and peg.1780 and peg.3063 and peg.2902 and peg.2926 and peg.1174 and peg.1362 and peg.3259 and peg.3261 and peg.3543 and peg.2843 and peg.1779 and peg.2918 and peg.2917 and peg.2075 and peg.2953 and peg.3360 and peg.2921 and peg.2890 and peg.1795 and peg.2911 and peg.2916 and peg.1748 and peg.2908 and peg.1420 and peg.1441 and peg.1482 and peg.1750 and peg.1194 and peg.2920 and peg.2927 and peg.1387 and peg.1361 and peg.1549 and peg.3267 and peg.3545 and peg.1783 and peg.2928 and peg.2903 and peg.1202 and peg.2899 and peg.1900 and peg.1466) or (peg.3422 and peg.2910 and peg.2909 and peg.2925 and peg.2915 and peg.3530 and peg.2912 and peg.2924 and peg.2923 and peg.2825 and peg.1918 and peg.1494 and peg.2385 and peg.1032 and peg.1468 and peg.2952 and peg.1635 and peg.1630 and peg.2919 and peg.1375 and peg.2901 and peg.1031 and peg.1551 and peg.1749 and peg.3412 and peg.2907 and peg.1829 and peg.1440 and peg.3194 and peg.2922 and peg.2889 and peg.3544 and peg.1821 and peg.1780 and peg.3063 and peg.2902 and peg.2926 and peg.1174 and peg.1362 and peg.3259 and peg.3261 and peg.3543 and peg.2843 and peg.1779 and peg.2918 and peg.2917 and peg.2075 and peg.2953 and peg.3360 and peg.2921 and peg.2890 and peg.1795 and peg.2911 and peg.2916 and peg.1748 and peg.2908 and peg.1420 and peg.1441 and peg.1482 and peg.1750 and peg.1194 and peg.2920 and peg.2927 and peg.1387 and peg.1361 and peg.1549 and peg.3267 and peg.3545 and peg.1783 and peg.2928 and peg.2903 and peg.1202 and peg.2899 and peg.1900 and peg.1466) or (peg.3422 and peg.2910 and peg.2909 and peg.2925 and peg.2915 and peg.3530 and peg.2913 and peg.2924 and peg.2923 and peg.2825 and peg.1918 and peg.1494 and peg.2385 and peg.1032 and peg.1468 and peg.2952 and peg.1635 and peg.1630 and peg.2919 and peg.1375 and peg.2901 and peg.1031 and peg.1551 and peg.1749 and peg.3412 and peg.2907 and peg.1829 and peg.1440 and peg.3194 and peg.2922 and peg.2889 and peg.3544 and peg.1821 and peg.1780 and peg.3063 and peg.2902 and peg.2926 and peg.1174 and peg.1362 and peg.3259 and peg.3261 and peg.3543 and peg.2843 and peg.1779 and peg.2918 and peg.2917 and peg.2075 and peg.2953 and peg.3360 and peg.2921 and peg.2890 and peg.1795 and peg.2911 and peg.2916 and peg.1748 and peg.2908 and peg.1420 and peg.1441 and peg.1482 and peg.1750 and peg.1194 and peg.2920 and peg.2927 and peg.1387 and peg.1361 and peg.1549 and peg.3267 and peg.3545 and peg.1783 and peg.2928 and peg.2903 and peg.1202 and peg.2899 and peg.1900 and peg.1466) or (peg.3422 and peg.2910 and peg.2909 and peg.2925 and peg.2915 and peg.3530 and peg.2912 and peg.2924 and peg.2923 and peg.2825 and peg.1918 and peg.1493 and peg.2384 and peg.1032 and peg.1468 and peg.2952 and peg.1635 and peg.1630 and peg.2919 and peg.1375 and peg.2901 and peg.1031 and peg.1551 and peg.1749 and peg.3412 and peg.2907 and peg.1829 and peg.1440 and peg.3194 and peg.2922 and peg.2889 and peg.3544 and peg.1821 and peg.1780 and peg.3063 and peg.2902 and peg.2926 and peg.1174 and peg.1362 and peg.3259 and peg.3261 and peg.3543 and peg.2843 and peg.1779 and peg.2918 and peg.2917 and peg.2075 and peg.2953 and peg.3360 and peg.2921 and peg.2890 and peg.1795 and peg.2911 and peg.2916 and peg.1748 and peg.2908 and peg.1420 and peg.1441 and peg.1482 and peg.1750 and peg.1194 and peg.2920 and peg.2927 and peg.1387 and peg.1361 and peg.1549 and peg.3267 and peg.3545 and peg.1783 and peg.2928 and peg.2903 and peg.1202 and peg.2899 and peg.1900 and peg.1466) or (peg.3422 and peg.2910 and peg.2909 and peg.2925 and peg.2915 and peg.3530 and peg.2913 and peg.2924 and peg.2923 and peg.2825 and peg.1918 and peg.1493 and peg.2384 and peg.1032 and peg.1468 and peg.2952 and peg.1635 and peg.1630 and peg.2919 and peg.1375 and peg.2901 and peg.1031 and peg.1551 and peg.1749 and peg.3412 and peg.2907 and peg.1829 and peg.1440 and peg.3194 and peg.2922 and peg.2889 and peg.3544 and peg.1821 and peg.1780 and peg.3063 and peg.2902 and peg.2926 and peg.1174 and peg.1362 and peg.3259 and peg.3261 and peg.3543 and peg.2843 and peg.1779 and peg.2918 and peg.2917 and peg.2075 and peg.2953 and peg.3360 and peg.2921 and peg.2890 and peg.1795 and peg.2911 and peg.2916 and peg.1748 and peg.2908 and peg.1420 and peg.1441 and peg.1482 and peg.1750 and peg.1194 and peg.2920 and peg.2927 and peg.1387 and peg.1361 and peg.1549 and peg.3267 and peg.3545 and peg.1783 and peg.2928 and peg.2903 and peg.1202 and peg.2899 and peg.1900 and peg.1466) or (peg.3422 and peg.2910 and peg.2909 and peg.2925 and peg.2915 and peg.3530 and peg.2912 and peg.2924 and peg.2923 and peg.2825 and peg.1918 and peg.1494 and peg.2384 and peg.1032 and peg.1468 and peg.2952 and peg.1635 and peg.1630 and peg.2919 and peg.1375 and peg.2901 and peg.1031 and peg.1551 and peg.1749 and peg.3412 and peg.2907 and peg.1829 and peg.1440 and peg.3194 and peg.2922 and peg.2889 and peg.3544 and peg.1821 and peg.1780 and peg.3063 and peg.2902 and peg.2926 and peg.1174 and peg.1362 and peg.3259 and peg.3261 and peg.3543 and peg.2843 and peg.1779 and peg.2918 and peg.2917 and peg.2075 and peg.2953 and peg.3360 and peg.2921 and peg.2890 and peg.1795 and peg.2911 and peg.2916 and peg.1748 and peg.2908 and peg.1420 and peg.1441 and peg.1482 and peg.1750 and peg.1194 and peg.2920 and peg.2927 and peg.1387 and peg.1361 and peg.1549 and peg.3267 and peg.3545 and peg.1783 and peg.2928 and peg.2903 and peg.1202 and peg.2899 and peg.1900 and peg.1466) or (peg.3422 and peg.2910 and peg.2909 and peg.2925 and peg.2915 and peg.3530 and peg.2913 and peg.2924 and peg.2923 and peg.2825 and peg.1918 and peg.1494 and peg.2384 and peg.1032 and peg.1468 and peg.2952 and peg.1635 and peg.1630 and peg.2919 and peg.1375 and peg.2901 and peg.1031 and peg.1551 and peg.1749 and peg.3412 and peg.2907 and peg.1829 and peg.1440 and peg.3194 and peg.2922 and peg.2889 and peg.3544 and peg.1821 and peg.1780 and peg.3063 and peg.2902 and peg.2926 and peg.1174 and peg.1362 and peg.3259 and peg.3261 and peg.3543 and peg.2843 and peg.1779 and peg.2918 and peg.2917 and peg.2075 and peg.2953 and peg.3360 and peg.2921 and peg.2890 and peg.1795 and peg.2911 and peg.2916 and peg.1748 and peg.2908 and peg.1420 and peg.1441 and peg.1482 and peg.1750 and peg.1194 and peg.2920 and peg.2927 and peg.1387 and peg.1361 and peg.1549 and peg.3267 and peg.3545 and peg.1783 and peg.2928 and peg.2903 and peg.1202 and peg.2899 and peg.1900 and peg.1466) or (peg.3422 and peg.2910 and peg.2909 and peg.2925 and peg.2915 and peg.3530 and peg.2912 and peg.2924 and peg.2923 and peg.2825 and peg.1918 and peg.1493 and peg.2385 and peg.1032 and peg.1468 and peg.2952 and peg.1636 and peg.1630 and peg.2919 and peg.1375 and peg.2901 and peg.1031 and peg.1551 and peg.1749 and peg.3412 and peg.2907 and peg.1829 and peg.1440 and peg.3194 and peg.2922 and peg.2889 and peg.3544 and peg.1821 and peg.1780 and peg.3063 and peg.2902 and peg.2926 and peg.1174 and peg.1362 and peg.3259 and peg.3261 and peg.3543 and peg.2843 and peg.1779 and peg.2918 and peg.2917 and peg.2075 and peg.2953 and peg.3360 and peg.2921 and peg.2890 and peg.1795 and peg.2911 and peg.2916 and peg.1748 and peg.2908 and peg.1420 and peg.1441 and peg.1482 and peg.1750 and peg.1194 and peg.2920 and peg.2927 and peg.1387 and peg.1361 and peg.1549 and peg.3267 and peg.3545 and peg.1783 and peg.2928 and peg.2903 and peg.1202 and peg.2899 and peg.1900 and peg.1466) or (peg.3422 and peg.2910 and peg.2909 and peg.2925 and peg.2915 and peg.3530 and peg.2913 and peg.2924 and peg.2923 and peg.2825 and peg.1918 and peg.1493 and peg.2385 and peg.1032 and peg.1468 and peg.2952 and peg.1636 and peg.1630 and peg.2919 and peg.1375 and peg.2901 and peg.1031 and peg.1551 and peg.1749 and peg.3412 and peg.2907 and peg.1829 and peg.1440 and peg.3194 and peg.2922 and peg.2889 and peg.3544 and peg.1821 and peg.1780 and peg.3063 and peg.2902 and peg.2926 and peg.1174 and peg.1362 and peg.3259 and peg.3261 and peg.3543 and peg.2843 and peg.1779 and peg.2918 and peg.2917 and peg.2075 and peg.2953 and peg.3360 and peg.2921 and peg.2890 and peg.1795 and peg.2911 and peg.2916 and peg.1748 and peg.2908 and peg.1420 and peg.1441 and peg.1482 and peg.1750 and peg.1194 and peg.2920 and peg.2927 and peg.1387 and peg.1361 and peg.1549 and peg.3267 and peg.3545 and peg.1783 and peg.2928 and peg.2903 and peg.1202 and peg.2899 and peg.1900 and peg.1466) or (peg.3422 and peg.2910 and peg.2909 and peg.2925 and peg.2915 and peg.3530 and peg.2912 and peg.2924 and peg.2923 and peg.2825 and peg.1918 and peg.1494 and peg.2385 and peg.1032 and peg.1468 and peg.2952 and peg.1636 and peg.1630 and peg.2919 and peg.1375 and peg.2901 and peg.1031 and peg.1551 and peg.1749 and peg.3412 and peg.2907 and peg.1829 and peg.1440 and peg.3194 and peg.2922 and peg.2889 and peg.3544 and peg.1821 and peg.1780 and peg.3063 and peg.2902 and peg.2926 and peg.1174 and peg.1362 and peg.3259 and peg.3261 and peg.3543 and peg.2843 and peg.1779 and peg.2918 and peg.2917 and peg.2075 and peg.2953 and peg.3360 and peg.2921 and peg.2890 and peg.1795 and peg.2911 and peg.2916 and peg.1748 and peg.2908 and peg.1420 and peg.1441 and peg.1482 and peg.1750 and peg.1194 and peg.2920 and peg.2927 and peg.1387 and peg.1361 and peg.1549 and peg.3267 and peg.3545 and peg.1783 and peg.2928 and peg.2903 and peg.1202 and peg.2899 and peg.1900 and peg.1466) or (peg.3422 and peg.2910 and peg.2909 and peg.2925 and peg.2915 and peg.3530 and peg.2913 and peg.2924 and peg.2923 and peg.2825 and peg.1918 and peg.1494 and peg.2385 and peg.1032 and peg.1468 and peg.2952 and peg.1636 and peg.1630 and peg.2919 and peg.1375 and peg.2901 and peg.1031 and peg.1551 and peg.1749 and peg.3412 and peg.2907 and peg.1829 and peg.1440 and peg.3194 and peg.2922 and peg.2889 and peg.3544 and peg.1821 and peg.1780 and peg.3063 and peg.2902 and peg.2926 and peg.1174 and peg.1362 and peg.3259 and peg.3261 and peg.3543 and peg.2843 and peg.1779 and peg.2918 and peg.2917 and peg.2075 and peg.2953 and peg.3360 and peg.2921 and peg.2890 and peg.1795 and peg.2911 and peg.2916 and peg.1748 and peg.2908 and peg.1420 and peg.1441 and peg.1482 and peg.1750 and peg.1194 and peg.2920 and peg.2927 and peg.1387 and peg.1361 and peg.1549 and peg.3267 and peg.3545 and peg.1783 and peg.2928 and peg.2903 and peg.1202 and peg.2899 and peg.1900 and peg.1466) or (peg.3422 and peg.2910 and peg.2909 and peg.2925 and peg.2915 and peg.3530 and peg.2912 and peg.2924 and peg.2923 and peg.2825 and peg.1918 and peg.1493 and peg.2384 and peg.1032 and peg.1468 and peg.2952 and peg.1636 and peg.1630 and peg.2919 and peg.1375 and peg.2901 and peg.1031 and peg.1551 and peg.1749 and peg.3412 and peg.2907 and peg.1829 and peg.1440 and peg.3194 and peg.2922 and peg.2889 and peg.3544 and peg.1821 and peg.1780 and peg.3063 and peg.2902 and peg.2926 and peg.1174 and peg.1362 and peg.3259 and peg.3261 and peg.3543 and peg.2843 and peg.1779 and peg.2918 and peg.2917 and peg.2075 and peg.2953 and peg.3360 and peg.2921 and peg.2890 and peg.1795 and peg.2911 and peg.2916 and peg.1748 and peg.2908 and peg.1420 and peg.1441 and peg.1482 and peg.1750 and peg.1194 and peg.2920 and peg.2927 and peg.1387 and peg.1361 and peg.1549 and peg.3267 and peg.3545 and peg.1783 and peg.2928 and peg.2903 and peg.1202 and peg.2899 and peg.1900 and peg.1466) or (peg.3422 and peg.2910 and peg.2909 and peg.2925 and peg.2915 and peg.3530 and peg.2913 and peg.2924 and peg.2923 and peg.2825 and peg.1918 and peg.1493 and peg.2384 and peg.1032 and peg.1468 and peg.2952 and peg.1636 and peg.1630 and peg.2919 and peg.1375 and peg.2901 and peg.1031 and peg.1551 and peg.1749 and peg.3412 and peg.2907 and peg.1829 and peg.1440 and peg.3194 and peg.2922 and peg.2889 and peg.3544 and peg.1821 and peg.1780 and peg.3063 and peg.2902 and peg.2926 and peg.1174 and peg.1362 and peg.3259 and peg.3261 and peg.3543 and peg.2843 and peg.1779 and peg.2918 and peg.2917 and peg.2075 and peg.2953 and peg.3360 and peg.2921 and peg.2890 and peg.1795 and peg.2911 and peg.2916 and peg.1748 and peg.2908 and peg.1420 and peg.1441 and peg.1482 and peg.1750 and peg.1194 and peg.2920 and peg.2927 and peg.1387 and peg.1361 and peg.1549 and peg.3267 and peg.3545 and peg.1783 and peg.2928 and peg.2903 and peg.1202 and peg.2899 and peg.1900 and peg.1466) or (peg.3422 and peg.2910 and peg.2909 and peg.2925 and peg.2915 and peg.3530 and peg.2912 and peg.2924 and peg.2923 and peg.2825 and peg.1918 and peg.1494 and peg.2384 and peg.1032 and peg.1468 and peg.2952 and peg.1636 and peg.1630 and peg.2919 and peg.1375 and peg.2901 and peg.1031 and peg.1551 and peg.1749 and peg.3412 and peg.2907 and peg.1829 and peg.1440 and peg.3194 and peg.2922 and peg.2889 and peg.3544 and peg.1821 and peg.1780 and peg.3063 and peg.2902 and peg.2926 and peg.1174 and peg.1362 and peg.3259 and peg.3261 and peg.3543 and peg.2843 and peg.1779 and peg.2918 and peg.2917 and peg.2075 and peg.2953 and peg.3360 and peg.2921 and peg.2890 and peg.1795 and peg.2911 and peg.2916 and peg.1748 and peg.2908 and peg.1420 and peg.1441 and peg.1482 and peg.1750 and peg.1194 and peg.2920 and peg.2927 and peg.1387 and peg.1361 and peg.1549 and peg.3267 and peg.3545 and peg.1783 and peg.2928 and peg.2903 and peg.1202 and peg.2899 and peg.1900 and peg.1466) or (peg.3422 and peg.2910 and peg.2909 and peg.2925 and peg.2915 and peg.3530 and peg.2913 and peg.2924 and peg.2923 and peg.2825 and peg.1918 and peg.1494 and peg.2384 and peg.1032 and peg.1468 and peg.2952 and peg.1636 and peg.1630 and peg.2919 and peg.1375 and peg.2901 and peg.1031 and peg.1551 and peg.1749 and peg.3412 and peg.2907 and peg.1829 and peg.1440 and peg.3194 and peg.2922 and peg.2889 and peg.3544 and peg.1821 and peg.1780 and peg.3063 and peg.2902 and peg.2926 and peg.1174 and peg.1362 and peg.3259 and peg.3261 and peg.3543 and peg.2843 and peg.1779 and peg.2918 and peg.2917 and peg.2075 and peg.2953 and peg.3360 and peg.2921 and peg.2890 and peg.1795 and peg.2911 and peg.2916 and peg.1748 and peg.2908 and peg.1420 and peg.1441 and peg.1482 and peg.1750 and peg.1194 and peg.2920 and peg.2927 and peg.1387 and peg.1361 and peg.1549 and peg.3267 and peg.3545 and peg.1783 and peg.2928 and peg.2903 and peg.1202 and peg.2899 and peg.1900 and peg.1466) or (peg.3422 and peg.2910 and peg.2909 and peg.2925 and peg.2915 and peg.3530 and peg.2912 and peg.2924 and peg.2923 and peg.2825 and peg.1918 and peg.1493 and peg.2385 and peg.1032 and peg.1468 and peg.2952 and peg.1635 and peg.1629 and peg.2919 and peg.1375 and peg.2901 and peg.1031 and peg.1551 and peg.1749 and peg.3412 and peg.2907 and peg.1829 and peg.1440 and peg.3194 and peg.2922 and peg.2889 and peg.3544 and peg.1821 and peg.1780 and peg.3063 and peg.2902 and peg.2926 and peg.1173 and peg.1362 and peg.3259 and peg.3261 and peg.2842 and peg.2918 and peg.2917 and peg.2075 and peg.2953 and peg.3360 and peg.2921 and peg.2890 and peg.1795 and peg.2911 and peg.2916 and peg.1747 and peg.2908 and peg.1421 and peg.1441 and peg.1482 and peg.1750 and peg.1194 and peg.2920 and peg.2927 and peg.1387 and peg.1361 and peg.1549 and peg.3267 and peg.3545 and peg.1783 and peg.2928 and peg.2903 and peg.1202 and peg.2899 and peg.1900 and peg.1466) or (peg.3422 and peg.2910 and peg.2909 and peg.2925 and peg.2915 and peg.3530 and peg.2913 and peg.2924 and peg.2923 and peg.2825 and peg.1918 and peg.1493 and peg.2385 and peg.1032 and peg.1468 and peg.2952 and peg.1635 and peg.1629 and peg.2919 and peg.1375 and peg.2901 and peg.1031 and peg.1551 and peg.1749 and peg.3412 and peg.2907 and peg.1829 and peg.1440 and peg.3194 and peg.2922 and peg.2889 and peg.3544 and peg.1821 and peg.1780 and peg.3063 and peg.2902 and peg.2926 and peg.1173 and peg.1362 and peg.3259 and peg.3261 and peg.2842 and peg.2918 and peg.2917 and peg.2075 and peg.2953 and peg.3360 and peg.2921 and peg.2890 and peg.1795 and peg.2911 and peg.2916 and peg.1747 and peg.2908 and peg.1421 and peg.1441 and peg.1482 and peg.1750 and peg.1194 and peg.2920 and peg.2927 and peg.1387 and peg.1361 and peg.1549 and peg.3267 and peg.3545 and peg.1783 and peg.2928 and peg.2903 and peg.1202 and peg.2899 and peg.1900 and peg.1466) or (peg.3422 and peg.2910 and peg.2909 and peg.2925 and peg.2915 and peg.3530 and peg.2912 and peg.2924 and peg.2923 and peg.2825 and peg.1918 and peg.1494 and peg.2385 and peg.1032 and peg.1468 and peg.2952 and peg.1635 and peg.1629 and peg.2919 and peg.1375 and peg.2901 and peg.1031 and peg.1551 and peg.1749 and peg.3412 and peg.2907 and peg.1829 and peg.1440 and peg.3194 and peg.2922 and peg.2889 and peg.3544 and peg.1821 and peg.1780 and peg.3063 and peg.2902 and peg.2926 and peg.1173 and peg.1362 and peg.3259 and peg.3261 and peg.2842 and peg.2918 and peg.2917 and peg.2075 and peg.2953 and peg.3360 and peg.2921 and peg.2890 and peg.1795 and peg.2911 and peg.2916 and peg.1747 and peg.2908 and peg.1421 and peg.1441 and peg.1482 and peg.1750 and peg.1194 and peg.2920 and peg.2927 and peg.1387 and peg.1361 and peg.1549 and peg.3267 and peg.3545 and peg.1783 and peg.2928 and peg.2903 and peg.1202 and peg.2899 and peg.1900 and peg.1466) or (peg.3422 and peg.2910 and peg.2909 and peg.2925 and peg.2915 and peg.3530 and peg.2913 and peg.2924 and peg.2923 and peg.2825 and peg.1918 and peg.1494 and peg.2385 and peg.1032 and peg.1468 and peg.2952 and peg.1635 and peg.1629 and peg.2919 and peg.1375 and peg.2901 and peg.1031 and peg.1551 and peg.1749 and peg.3412 and peg.2907 and peg.1829 and peg.1440 and peg.3194 and peg.2922 and peg.2889 and peg.3544 and peg.1821 and peg.1780 and peg.3063 and peg.2902 and peg.2926 and peg.1173 and peg.1362 and peg.3259 and peg.3261 and peg.2842 and peg.2918 and peg.2917 and peg.2075 and peg.2953 and peg.3360 and peg.2921 and peg.2890 and peg.1795 and peg.2911 and peg.2916 and peg.1747 and peg.2908 and peg.1421 and peg.1441 and peg.1482 and peg.1750 and peg.1194 and peg.2920 and peg.2927 and peg.1387 and peg.1361 and peg.1549 and peg.3267 and peg.3545 and peg.1783 and peg.2928 and peg.2903 and peg.1202 and peg.2899 and peg.1900 and peg.1466) or (peg.3422 and peg.2910 and peg.2909 and peg.2925 and peg.2915 and peg.3530 and peg.2912 and peg.2924 and peg.2923 and peg.2825 and peg.1918 and peg.1493 and peg.2384 and peg.1032 and peg.1468 and peg.2952 and peg.1635 and peg.1629 and peg.2919 and peg.1375 and peg.2901 and peg.1031 and peg.1551 and peg.1749 and peg.3412 and peg.2907 and peg.1829 and peg.1440 and peg.3194 and peg.2922 and peg.2889 and peg.3544 and peg.1821 and peg.1780 and peg.3063 and peg.2902 and peg.2926 and peg.1173 and peg.1362 and peg.3259 and peg.3261 and peg.2842 and peg.2918 and peg.2917 and peg.2075 and peg.2953 and peg.3360 and peg.2921 and peg.2890 and peg.1795 and peg.2911 and peg.2916 and peg.1747 and peg.2908 and peg.1421 and peg.1441 and peg.1482 and peg.1750 and peg.1194 and peg.2920 and peg.2927 and peg.1387 and peg.1361 and peg.1549 and peg.3267 and peg.3545 and peg.1783 and peg.2928 and peg.2903 and peg.1202 and peg.2899 and peg.1900 and peg.1466) or (peg.3422 and peg.2910 and peg.2909 and peg.2925 and peg.2915 and peg.3530 and peg.2913 and peg.2924 and peg.2923 and peg.2825 and peg.1918 and peg.1493 and peg.2384 and peg.1032 and peg.1468 and peg.2952 and peg.1635 and peg.1629 and peg.2919 and peg.1375 and peg.2901 and peg.1031 and peg.1551 and peg.1749 and peg.3412 and peg.2907 and peg.1829 and peg.1440 and peg.3194 and peg.2922 and peg.2889 and peg.3544 and peg.1821 and peg.1780 and peg.3063 and peg.2902 and peg.2926 and peg.1173 and peg.1362 and peg.3259 and peg.3261 and peg.2842 and peg.2918 and peg.2917 and peg.2075 and peg.2953 and peg.3360 and peg.2921 and peg.2890 and peg.1795 and peg.2911 and peg.2916 and peg.1747 and peg.2908 and peg.1421 and peg.1441 and peg.1482 and peg.1750 and peg.1194 and peg.2920 and peg.2927 and peg.1387 and peg.1361 and peg.1549 and peg.3267 and peg.3545 and peg.1783 and peg.2928 and peg.2903 and peg.1202 and peg.2899 and peg.1900 and peg.1466) or (peg.3422 and peg.2910 and peg.2909 and peg.2925 and peg.2915 and peg.3530 and peg.2912 and peg.2924 and peg.2923 and peg.2825 and peg.1918 and peg.1494 and peg.2384 and peg.1032 and peg.1468 and peg.2952 and peg.1635 and peg.1629 and peg.2919 and peg.1375 and peg.2901 and peg.1031 and peg.1551 and peg.1749 and peg.3412 and peg.2907 and peg.1829 and peg.1440 and peg.3194 and peg.2922 and peg.2889 and peg.3544 and peg.1821 and peg.1780 and peg.3063 and peg.2902 and peg.2926 and peg.1173 and peg.1362 and peg.3259 and peg.3261 and peg.2842 and peg.2918 and peg.2917 and peg.2075 and peg.2953 and peg.3360 and peg.2921 and peg.2890 and peg.1795 and peg.2911 and peg.2916 and peg.1747 and peg.2908 and peg.1421 and peg.1441 and peg.1482 and peg.1750 and peg.1194 and peg.2920 and peg.2927 and peg.1387 and peg.1361 and peg.1549 and peg.3267 and peg.3545 and peg.1783 and peg.2928 and peg.2903 and peg.1202 and peg.2899 and peg.1900 and peg.1466) or (peg.3422 and peg.2910 and peg.2909 and peg.2925 and peg.2915 and peg.3530 and peg.2913 and peg.2924 and peg.2923 and peg.2825 and peg.1918 and peg.1494 and peg.2384 and peg.1032 and peg.1468 and peg.2952 and peg.1635 and peg.1629 and peg.2919 and peg.1375 and peg.2901 and peg.1031 and peg.1551 and peg.1749 and peg.3412 and peg.2907 and peg.1829 and peg.1440 and peg.3194 and peg.2922 and peg.2889 and peg.3544 and peg.1821 and peg.1780 and peg.3063 and peg.2902 and peg.2926 and peg.1173 and peg.1362 and peg.3259 and peg.3261 and peg.2842 and peg.2918 and peg.2917 and peg.2075 and peg.2953 and peg.3360 and peg.2921 and peg.2890 and peg.1795 and peg.2911 and peg.2916 and peg.1747 and peg.2908 and peg.1421 and peg.1441 and peg.1482 and peg.1750 and peg.1194 and peg.2920 and peg.2927 and peg.1387 and peg.1361 and peg.1549 and peg.3267 and peg.3545 and peg.1783 and peg.2928 and peg.2903 and peg.1202 and peg.2899 and peg.1900 and peg.1466) or (peg.3422 and peg.2910 and peg.2909 and peg.2925 and peg.2915 and peg.3530 and peg.2912 and peg.2924 and peg.2923 and peg.2825 and peg.1918 and peg.1493 and peg.2385 and peg.1032 and peg.1468 and peg.2952 and peg.1636 and peg.1629 and peg.2919 and peg.1375 and peg.2901 and peg.1031 and peg.1551 and peg.1749 and peg.3412 and peg.2907 and peg.1829 and peg.1440 and peg.3194 and peg.2922 and peg.2889 and peg.3544 and peg.1821 and peg.1780 and peg.3063 and peg.2902 and peg.2926 and peg.1173 and peg.1362 and peg.3259 and peg.3261 and peg.2842 and peg.2918 and peg.2917 and peg.2075 and peg.2953 and peg.3360 and peg.2921 and peg.2890 and peg.1795 and peg.2911 and peg.2916 and peg.1747 and peg.2908 and peg.1421 and peg.1441 and peg.1482 and peg.1750 and peg.1194 and peg.2920 and peg.2927 and peg.1387 and peg.1361 and peg.1549 and peg.3267 and peg.3545 and peg.1783 and peg.2928 and peg.2903 and peg.1202 and peg.2899 and peg.1900 and peg.1466) or (peg.3422 and peg.2910 and peg.2909 and peg.2925 and peg.2915 and peg.3530 and peg.2913 and peg.2924 and peg.2923 and peg.2825 and peg.1918 and peg.1493 and peg.2385 and peg.1032 and peg.1468 and peg.2952 and peg.1636 and peg.1629 and peg.2919 and peg.1375 and peg.2901 and peg.1031 and peg.1551 and peg.1749 and peg.3412 and peg.2907 and peg.1829 and peg.1440 and peg.3194 and peg.2922 and peg.2889 and peg.3544 and peg.1821 and peg.1780 and peg.3063 and peg.2902 and peg.2926 and peg.1173 and peg.1362 and peg.3259 and peg.3261 and peg.2842 and peg.2918 and peg.2917 and peg.2075 and peg.2953 and peg.3360 and peg.2921 and peg.2890 and peg.1795 and peg.2911 and peg.2916 and peg.1747 and peg.2908 and peg.1421 and peg.1441 and peg.1482 and peg.1750 and peg.1194 and peg.2920 and peg.2927 and peg.1387 and peg.1361 and peg.1549 and peg.3267 and peg.3545 and peg.1783 and peg.2928 and peg.2903 and peg.1202 and peg.2899 and peg.1900 and peg.1466) or (peg.3422 and peg.2910 and peg.2909 and peg.2925 and peg.2915 and peg.3530 and peg.2912 and peg.2924 and peg.2923 and peg.2825 and peg.1918 and peg.1494 and peg.2385 and peg.1032 and peg.1468 and peg.2952 and peg.1636 and peg.1629 and peg.2919 and peg.1375 and peg.2901 and peg.1031 and peg.1551 and peg.1749 and peg.3412 and peg.2907 and peg.1829 and peg.1440 and peg.3194 and peg.2922 and peg.2889 and peg.3544 and peg.1821 and peg.1780 and peg.3063 and peg.2902 and peg.2926 and peg.1173 and peg.1362 and peg.3259 and peg.3261 and peg.2842 and peg.2918 and peg.2917 and peg.2075 and peg.2953 and peg.3360 and peg.2921 and peg.2890 and peg.1795 and peg.2911 and peg.2916 and peg.1747 and peg.2908 and peg.1421 and peg.1441 and peg.1482 and peg.1750 and peg.1194 and peg.2920 and peg.2927 and peg.1387 and peg.1361 and peg.1549 and peg.3267 and peg.3545 and peg.1783 and peg.2928 and peg.2903 and peg.1202 and peg.2899 and peg.1900 and peg.1466) or (peg.3422 and peg.2910 and peg.2909 and peg.2925 and peg.2915 and peg.3530 and peg.2913 and peg.2924 and peg.2923 and peg.2825 and peg.1918 and peg.1494 and peg.2385 and peg.1032 and peg.1468 and peg.2952 and peg.1636 and peg.1629 and peg.2919 and peg.1375 and peg.2901 and peg.1031 and peg.1551 and peg.1749 and peg.3412 and peg.2907 and peg.1829 and peg.1440 and peg.3194 and peg.2922 and peg.2889 and peg.3544 and peg.1821 and peg.1780 and peg.3063 and peg.2902 and peg.2926 and peg.1173 and peg.1362 and peg.3259 and peg.3261 and peg.2842 and peg.2918 and peg.2917 and peg.2075 and peg.2953 and peg.3360 and peg.2921 and peg.2890 and peg.1795 and peg.2911 and peg.2916 and peg.1747 and peg.2908 and peg.1421 and peg.1441 and peg.1482 and peg.1750 and peg.1194 and peg.2920 and peg.2927 and peg.1387 and peg.1361 and peg.1549 and peg.3267 and peg.3545 and peg.1783 and peg.2928 and peg.2903 and peg.1202 and peg.2899 and peg.1900 and peg.1466) or (peg.3422 and peg.2910 and peg.2909 and peg.2925 and peg.2915 and peg.3530 and peg.2912 and peg.2924 and peg.2923 and peg.2825 and peg.1918 and peg.1493 and peg.2384 and peg.1032 and peg.1468 and peg.2952 and peg.1636 and peg.1629 and peg.2919 and peg.1375 and peg.2901 and peg.1031 and peg.1551 and peg.1749 and peg.3412 and peg.2907 and peg.1829 and peg.1440 and peg.3194 and peg.2922 and peg.2889 and peg.3544 and peg.1821 and peg.1780 and peg.3063 and peg.2902 and peg.2926 and peg.1173 and peg.1362 and peg.3259 and peg.3261 and peg.2842 and peg.2918 and peg.2917 and peg.2075 and peg.2953 and peg.3360 and peg.2921 and peg.2890 and peg.1795 and peg.2911 and peg.2916 and peg.1747 and peg.2908 and peg.1421 and peg.1441 and peg.1482 and peg.1750 and peg.1194 and peg.2920 and peg.2927 and peg.1387 and peg.1361 and peg.1549 and peg.3267 and peg.3545 and peg.1783 and peg.2928 and peg.2903 and peg.1202 and peg.2899 and peg.1900 and peg.1466) or (peg.3422 and peg.2910 and peg.2909 and peg.2925 and peg.2915 and peg.3530 and peg.2913 and peg.2924 and peg.2923 and peg.2825 and peg.1918 and peg.1493 and peg.2384 and peg.1032 and peg.1468 and peg.2952 and peg.1636 and peg.1629 and peg.2919 and peg.1375 and peg.2901 and peg.1031 and peg.1551 and peg.1749 and peg.3412 and peg.2907 and peg.1829 and peg.1440 and peg.3194 and peg.2922 and peg.2889 and peg.3544 and peg.1821 and peg.1780 and peg.3063 and peg.2902 and peg.2926 and peg.1173 and peg.1362 and peg.3259 and peg.3261 and peg.2842 and peg.2918 and peg.2917 and peg.2075 and peg.2953 and peg.3360 and peg.2921 and peg.2890 and peg.1795 and peg.2911 and peg.2916 and peg.1747 and peg.2908 and peg.1421 and peg.1441 and peg.1482 and peg.1750 and peg.1194 and peg.2920 and peg.2927 and peg.1387 and peg.1361 and peg.1549 and peg.3267 and peg.3545 and peg.1783 and peg.2928 and peg.2903 and peg.1202 and peg.2899 and